One subsystem of AGORA2 Parabacteroides goldsteinii ERR2230163, a genome-scale metabolic model of Parabacteroides goldsteinii ERR2230163, version 2.01: 18 reactions and 4 genes.
Reactions are grouped by the subsystem they have in other AGORA2 strains.

reaction | equation | compartment | EC | gene rule | PMID
Chorismate pyruvate lyase | chorismate -> 4-hydroxybenzoate + Pyruvate | cytoplasm | 4.1.3.40 | - | -
Hydroxybenzoate octaprenyltransferase | 4-hydroxybenzoate + all-trans-Octaprenyl diphosphate -> 3-Octaprenyl-4-hydroxybenzoate + Diphosphate | cytoplasm | 2.5.1.39 | - | -
Octaprenyl-hydroxybenzoate decarboxylase | 3-Octaprenyl-4-hydroxybenzoate + H+ -> 2-Octaprenylphenol + CO2 | cytoplasm | 4.1.1.- | - | -
2-Octaprenylphenol hydroxylase (anaerobic) | 2-Octaprenylphenol + 2 ATP + 3 H2O + NAD+ -> 2-Octaprenyl-6-hydroxyphenol + 2 ADP + 3 H+ + NADH + 2 phosphate | cytoplasm | - | - | -
2-octaprenyl-6-hydroxyphenol methylase | 2-Octaprenyl-6-hydroxyphenol + S-Adenosyl-L-methionine -> 2-Octaprenyl-6-methoxyphenol + S-Adenosyl-L-homocysteine + H+ | cytoplasm | 2.1.1.222, 2.1.1.64 | - | -
2-octaprenyl-6-methoxyphenol hydroxylase (anaerobic) | 2-Octaprenyl-6-methoxyphenol + 2 ATP + 3 H2O + NAD+ -> 2-Octaprenyl-6-methoxy-1,4-benzoquinol + 2 ADP + 3 H+ + NADH + 2 phosphate | cytoplasm | 1.14.13.- | - | -
2-Octaprenyl-6-methoxy-benzoquinol methylase | 2-Octaprenyl-6-methoxy-1,4-benzoquinol + S-Adenosyl-L-methionine -> 2-Octaprenyl-3-methyl-6-methoxy- 1,4-benzoquinol + S-Adenosyl-L-homocysteine + H+ | cytoplasm | 2.1.1.201 | - | -
2-Octaprenyl-3-methyl-6-methoxy-1,4-benzoquinol hydroxylase (anaerobic) | 2-Octaprenyl-3-methyl-6-methoxy- 1,4-benzoquinol + 2 ATP + 3 H2O + NAD+ -> 2-Octaprenyl-3-methyl-5-hydroxy-6-methoxy-1,4-benzoquinol + 2 ADP + 3 H+ + NADH + 2 phosphate | cytoplasm | 1.14.13.- | - | -
3-Dimethylubiquinonol 3-methyltransferase | 2-Octaprenyl-3-methyl-5-hydroxy-6-methoxy-1,4-benzoquinol + S-Adenosyl-L-methionine -> S-Adenosyl-L-homocysteine + H+ + Ubiquinol-8 | cytoplasm | 2.1.1.64 | - | -
isochorismate synthase | chorismate <-> Isochorismate | cytoplasm | 5.4.99.6 | ERR2230163.contigs.RAST.CDS.5098 or ERR2230163.contigs.RAST.CDS.5098 | -
2-succinyl-5-enolpyruvyl-6-hydroxy-3-cyclohexene-1-carboxylic-acid synthase | 2-Oxoglutarate + H+ + Isochorismate -> 2-Succinyl-5-enolpyruvyl-6-hydroxy-3-cyclohexene-1-carboxylate + CO2 | cytoplasm | 2.2.1.9 | ERR2230163.contigs.RAST.CDS.5097 | -
2-succinyl-6-hydroxy-2,4-cyclohexadiene-1-carboxylate synthase | 2-Succinyl-5-enolpyruvyl-6-hydroxy-3-cyclohexene-1-carboxylate -> 2-Succinyl-6-hydroxy-2,4-cyclohexadiene-1-carboxylate + Pyruvate | cytoplasm | 4.2.99.20 | - | -
O-succinylbenzoate-CoA synthase | 2-Succinyl-6-hydroxy-2,4-cyclohexadiene-1-carboxylate -> H2O + o-Succinylbenzoate | cytoplasm | 4.2.1.- | ERR2230163.contigs.RAST.CDS.5095 | -
o-succinylbenzoate-CoA ligase | ATP + CoA + o-Succinylbenzoate -> AMP + Diphosphate + O-Succinylbenzoyl-CoA | cytoplasm | 6.2.1.26 | - | -
1,4-dihydroxy-2-naphthoyl-CoA synthase | H+ + O-Succinylbenzoyl-CoA -> 1,4-Dihydroxy-2-naphthoyl-CoA + H2O | cytoplasm | - | ERR2230163.contigs.RAST.CDS.5096 | -
naphthoate synthase | O-Succinylbenzoyl-CoA -> CoA + 1,4-Dihydroxy-2-naphthoate | cytoplasm | 4.1.3.36 | ERR2230163.contigs.RAST.CDS.5096 | -
1,4-dihydroxy-2-naphthoate octaprenyltransferase | 1,4-Dihydroxy-2-naphthoate + H+ + all-trans-Octaprenyl diphosphate -> 2-Demethylmenaquinol 8 + CO2 + Diphosphate | cytoplasm | 2.5.1.74 | - | -
S-adenosylmethione:2-demthylmenaquinole methyltransferase (menaquinone 8) | 2-Demethylmenaquinol 8 + S-Adenosyl-L-methionine -> S-Adenosyl-L-homocysteine + H+ + Menaquinol 8 | cytoplasm | 2.1.1.163 | - | -

Genes: ERR2230163.contigs.RAST.CDS.5096, ERR2230163.contigs.RAST.CDS.5098, ERR2230163.contigs.RAST.CDS.5097, ERR2230163.contigs.RAST.CDS.5095

Subsystem: Ubiquinone and other terpenoid-quinone biosynthesis